EMBL GEMs Clostridium aerotolerans DSM 5434: Methionine Metabolism
Organism: Clostridium aerotolerans DSM 5434
23 reactions and 14 genes.
The model file names no subsystems; reactions are grouped by the subsystem or pathway that their identifiers have in BiGG, VMH, KEGG or MetaCyc, so a group may be only a fragment of its pathway.

1. Homoserine O trans acetylase (HSERTA), EC 2.3.1.31
   Acetyl-CoA + L-Homoserine ⇌ Coenzyme A + O Acetyl L homoserine  (cytosol)
   Genes: WP_026890353.1 or WP_026893430.1

2. O acetylhomoserine  thiol  lyase (AHSERL2), EC 2.5.1.49
   Hydrogen sulfide + O Acetyl L homoserine → Acetate + H+ + L-Homocysteine  (cytosol)
   Genes: WP_026890351.1 or WP_026890353.1

3. Cystathionine beta synthase (CYSTS), EC 4.2.1.22
   L-Homocysteine + L-Serine → L-Cystathionine + H2O  (cytosol)
   Genes: WP_026890311.1 or WP_026890703.1

4. Cystathionine g lyase (CYSTGL), EC 4.4.1.1
   L-Cystathionine + H2O → 2-Oxobutanoate + L-Cysteine + Ammonium  (cytosol)
   Genes: WP_026890704.1

5. Metb1 (METB1), EC 2.5.1.48
   L-Cysteine + O Acetyl L homoserine → Acetate + L-Cystathionine + H+  (cytosol)
   Genes: WP_026890351.1

6. Cystathionine b-lyase (CYSTL), EC 4.4.1.8
   L-Cystathionine + H2O → L-Homocysteine + Ammonium + Pyruvate  (cytosol)
   Genes: WP_026890350.1 or WP_026890351.1

7. Methionine synthase (METS), EC 2.1.1.13
   5-Methyltetrahydrofolate + L-Homocysteine → H+ + L-Methionine + 5,6,7,8-Tetrahydrofolate  (cytosol)
   Genes: WP_026890138.1 or WP_026890886.1

8. Methionine adenosyltransferase (METAT), EC 2.5.1.6
   ATP + H2O + L-Methionine → S-Adenosyl-L-methionine + Phosphate + Diphosphate  (cytosol)
   Genes: WP_026891061.1 or WP_026891158.1

9. Cytosine 5 methyltransferase (CYTOM), EC 2.1.1.37
   S-Adenosyl-L-methionine + Cytosine ⇌ S-Adenosyl-L-homocysteine + H+ + 5-Methylcytosine  (cytosol)

10. S-adenosylhomocysteine nucleosidase (AHCYSNS), EC 3.2.2.9
   S-Adenosyl-L-homocysteine + H2O → Adenine + S-Ribosyl-L-homocysteine  (cytosol)
   Genes: WP_026892577.1

11. S-ribosylhomocysteine cleavage enzyme (RHCCE), EC 4.4.1.21
   S-Ribosyl-L-homocysteine → 4,5-dihydroxy-2,3-pentanedione + L-Homocysteine  (cytosol)
   Genes: WP_026891040.1

12. 4,5-dihydroxy-2,3-pentanedione cyclization (spontaneous) (DHPTDCs2)
   4,5-dihydroxy-2,3-pentanedione → (2R,4S)-2-methyl-2,4-dihydroxydihydrofuran-3-one  (cytosol)
   Genes: none (spontaneous)

13. (2R,4S)-2-methyl-2,3,3,4-tetrahydroxytetrahydrofuran synthesis (spontaneous) (MTHTHFSs)
   H2O + (2R,4S)-2-methyl-2,4-dihydroxydihydrofuran-3-one → (2R,4S)-2-methyl-2,3,3,4-tetrahydroxytetrahydrofuran  (cytosol)
   Genes: none (spontaneous)

14. METS (METS_1), EC 2.1.1.13
   5-Methyltetrahydrofolate + L-Homocysteine → L-Methionine + 5,6,7,8-Tetrahydrofolate  (cytosol)
   Genes: WP_026890138.1

15. Methionine oxidation (spontaneous) (METOX1s)
   Hydrogen peroxide + L-Methionine → H2O + L-Methionine Sulfoxide  (cytosol)
   Genes: none (spontaneous)

16. L-methionine-S-oxide reductase (METSOXR1), EC 1.8.4.14
   L-Methionine Sulfoxide + Reduced thioredoxin → H2O + L-Methionine + Oxidized thioredoxin  (cytosol)
   Genes: WP_026892005.1

17. Methionine oxidation 2 (spontaneous) (METOX2s)
   Hydrogen peroxide + L-Methionine → H2O + L-methionine-R-sulfoxide  (cytosol)
   Genes: none (spontaneous)

18. L-methionine-R-sulfoxide reductase (METSOXR2), EC 1.8.4.14
   L-methionine-R-sulfoxide + Reduced thioredoxin → H2O + L-Methionine + Oxidized thioredoxin  (cytosol)
   Genes: WP_026892005.1

19. O-succinylhomoserine lyase (L-cysteine) (SHSL1), EC 2.5.1.48
   L-Cysteine + O-Succinyl-L-homoserine → L-Cystathionine + H+ + Succinate  (cytosol)
   Genes: WP_026890351.1 or WP_026890353.1

20. Homoserine O-succinyltransferase (HSST), EC 2.3.1.46
   L-Homoserine + Succinyl-CoA → Coenzyme A + O-Succinyl-L-homoserine  (cytosol)
   Genes: WP_026893430.1

21. O succinylhomoserine lyase  H2S (SHSL2), EC 2.5.1.-, 2.5.1.48
   Hydrogen sulfide + O-Succinyl-L-homoserine → L-Homocysteine + Succinate  (cytosol)
   Genes: WP_026890351.1

22. O-succinylhomoserine lyase (H2S) (SHSL2r), EC 2.5.1.48
   Hydrogen sulfide + O-Succinyl-L-homoserine → H+ + L-Homocysteine + Succinate  (cytosol)
   Genes: WP_026890351.1 or WP_026890353.1

23. O succinylhomoserine lyase  elimination   reversible (SHSL4r), EC 4.2.99.9
   H2O + O-Succinyl-L-homoserine → 2-Oxobutanoate + H+ + Ammonium + Succinate  (cytosol)
   Genes: WP_026890351.1